Glyoxylate and dicarboxylate metabolism - Stutzerimonas stutzeri DSM 4166
KEGG pathway psr00630
Organism: Stutzerimonas stutzeri DSM 4166 (Prokaryotes > Bacteria > other Gammaproteobacteria > Stutzerimonas)
The steps and any description are KEGG's general ones. This genome's genes are matched to them by orthology.
Class: Metabolism > Carbohydrate metabolism

[Glyoxylate cycle (module M00012, partly present)]
1) Acetyl-CoA + Oxaloacetate <=> Citrate. Citrate + CoA <=> Acetyl-CoA + H2O + Oxaloacetate (R00351, EC 2.3.3.1, 2.3.3.5). Catalysed by citrate synthase: gltA (PSTAA_1896); 2-methylcitrate synthase: prpC (PSTAA_2066).
2) Citrate <=> cis-Aconitate. Citrate <=> cis-Aconitate + H2O (R01325, EC 4.2.1.3). Catalysed by aconitate hydratase: acnA (PSTAA_1874); aconitate hydratase 2 / 2-methylisocitrate dehydratase: acnB (PSTAA_2077).
3) cis-Aconitate <=> Isocitrate. Isocitrate <=> cis-Aconitate + H2O (R01900, EC 4.2.1.3). Catalysed by aconitate hydratase: acnA; aconitate hydratase 2 / 2-methylisocitrate dehydratase: acnB.
4) Isocitrate => Glyoxylate. Isocitrate <=> Succinate + Glyoxylate (R00479, EC 4.1.3.1). Catalysed by isocitrate/methylisocitrate lyase: PSTAA_2339.
5) Acetyl-CoA + Glyoxylate <=> (S)-Malate. (S)-Malate + CoA <=> Acetyl-CoA + H2O + Glyoxylate (R00472, EC 2.3.3.9). Catalysed by malate synthase: PSTAA_0488, PSTAA_4023.
6) (S)-Malate <=> Oxaloacetate. Reaction R00342. No gene is listed for this step.

[Further reactions]
Acetyl-CoA => Acetoacetyl-CoA. 2 Acetyl-CoA <=> CoA + Acetoacetyl-CoA (R00238, EC 2.3.1.9). Catalysed by acetyl-CoA C-acetyltransferase: fadAx (PSTAA_1940), PSTAA_3377.
(R)-3-Hydroxybutanoyl-CoA => Crotonoyl-CoA. (R)-3-Hydroxybutanoyl-CoA <=> Crotonoyl-CoA + H2O (R03027, EC 4.2.1.55). Catalysed by 3-hydroxybutyryl-CoA dehydratase: phaJ1 (PSTAA_3128).
2-Phosphoglycolate => Glycolate. 2-Phosphoglycolate + H2O <=> Glycolate + Orthophosphate (R01334, EC 3.1.3.18). Catalysed by phosphoglycolate phosphatase: gph (PSTAA_0682), PSTAA_2750.
Glycolate + Oxygen <=> Glyoxylate + Hydrogen peroxide (R00475, EC 1.1.3.15). Catalysed by glycolate dehydrogenase FAD-linked subunit: glcD (PSTAA_0484); glycolate dehydrogenase FAD-binding subunit: glcE (PSTAA_0485); glycolate dehydrogenase iron-sulfur subunit: glcF (PSTAA_0486).
Hydrogen peroxide => Oxygen. 2 Hydrogen peroxide <=> Oxygen + 2 H2O (R00009, EC 1.11.1.6). Catalysed by catalase: katE (PSTAA_0041), katA (PSTAA_0750), katB (PSTAA_3665).
Glyoxylate + L-Glutamate => 2-Oxoglutarate + Glycine. Glycine + 2-Oxoglutarate <=> Glyoxylate + L-Glutamate (R00372, EC 2.6.1.-). Catalysed by 2-aminoadipate transaminase: PSTAA_2361.
Glyoxylate => Glycine. L-Alanine + Glyoxylate <=> Pyruvate + Glycine (R00369, EC 2.6.1.-). Catalysed by 2-aminoadipate transaminase: PSTAA_2361.
Glycine => L-Serine. 5,10-Methylenetetrahydrofolate + Glycine + H2O <=> Tetrahydrofolate + L-Serine (R00945, EC 2.1.2.1). Catalysed by glycine hydroxymethyltransferase: glyA (PSTAA_0902).
Hydroxypyruvate => D-Glycerate. D-Glycerate + NAD+ <=> Hydroxypyruvate + NADH + H+ (R01388, EC 1.1.1.29, 1.1.1.81). Catalysed by glycerate dehydrogenase: hprA (PSTAA_1078); glyoxylate/hydroxypyruvate reductase: PSTAA_1615.
Hydroxypyruvate => D-Glycerate. D-Glycerate + NADP+ <=> Hydroxypyruvate + NADPH + H+ (R01392, EC 1.1.1.79, 1.1.1.81). Catalysed by glyoxylate/hydroxypyruvate reductase: PSTAA_1615.
Glycine => Ammonia. Glycine + Tetrahydrofolate + NAD+ <=> 5,10-Methylenetetrahydrofolate + Ammonia + CO2 + NADH + H+ (R01221, EC 1.4.1.27). Catalysed by glycine cleavage system P protein (glycine dehydrogenase): gcvP-2 (PSTAA_4212); dihydrolipoyl dehydrogenase: lpdG (PSTAA_1903); glycine cleavage system T protein (aminomethyltransferase): gcvT (PSTAA_4214); glycine cleavage system H protein: PSTAA_0222, gcvH1 (PSTAA_4213).
Glyoxylate => 2-Hydroxy-3-oxopropanoate. 2 Glyoxylate <=> 2-Hydroxy-3-oxopropanoate + CO2 (R00013, EC 4.1.1.47). Catalysed by tartronate-semialdehyde synthase: gcl (PSTAA_3279).
Formate <=> CO2. Formate + NAD+ <=> H+ + CO2 + NADH (R00519, EC 1.17.1.9). Catalysed by formate dehydrogenase major subunit: PSTAA_0229, PSTAA_0230, PSTAA_2190, fdxG (PSTAA_2191); formate dehydrogenase iron-sulfur subunit: fdnH-1 (PSTAA_0228), fdnH-2 (PSTAA_2189); formate dehydrogenase subunit gamma: fdnI-1 (PSTAA_0227), fdnI-2 (PSTAA_2188).
Oxalate => Oxalyl-CoA. ATP + Oxalate + CoA <=> AMP + Diphosphate + Oxalyl-CoA (R01558, EC 6.2.1.8). Catalysed by oxalate---CoA ligase: PSTAA_0261.
Glycolate <=> Glyoxylate. Glycolate + NADP+ <=> Glyoxylate + NADPH + H+ (R00465, EC 1.1.1.79). Catalysed by glyoxylate/hydroxypyruvate reductase: PSTAA_1615.
Glycolate => Glyoxylate. Glycolate + Acceptor <=> Glyoxylate + Reduced acceptor (R00476, EC 1.1.99.14). Catalysed by glycolate dehydrogenase FAD-linked subunit: glcD; glycolate dehydrogenase FAD-binding subunit: glcE; glycolate dehydrogenase iron-sulfur subunit: glcF.
Glycolate <=> Glyoxylate. Glycolate + NAD+ <=> Glyoxylate + NADH + H+ (R00717, EC 1.1.1.29). Catalysed by glycerate dehydrogenase: hprA.
L-Glutamate => L-Glutamine. ATP + L-Glutamate + Ammonia <=> ADP + Orthophosphate + L-Glutamine (R00253, EC 6.3.1.2). Catalysed by glutamine synthetase: PSTAA_0065, PSTAA_0067, glnA (PSTAA_0406), PSTAA_2022.
Hydroxypyruvate <=> 2-Hydroxy-3-oxopropanoate (R01394, EC 5.3.1.22). Catalysed by hydroxypyruvate isomerase: PSTAA_3137, PSTAA_3280.
D-Glycerate <=> 2-Hydroxy-3-oxopropanoate. D-Glycerate + NAD+ <=> 2-Hydroxy-3-oxopropanoate + NADH + H+ (R01745, EC 1.1.1.60). Catalysed by 2-hydroxy-3-oxopropionate reductase: glxR (PSTAA_3281).
D-Glycerate <=> 2-Hydroxy-3-oxopropanoate. D-Glycerate + NADP+ <=> 2-Hydroxy-3-oxopropanoate + NADPH + H+ (R01747, EC 1.1.1.60). Catalysed by 2-hydroxy-3-oxopropionate reductase: glxR.
D-Glycerate => 2-Phospho-D-glycerate. D-Glycerate + ATP <=> 2-Phospho-D-glycerate + ADP (R08572, EC 2.7.1.165). Catalysed by glycerate 2-kinase: PSTAA_3282.
Acetate => Acetyl-CoA. ATP + Acetate + CoA <=> AMP + Diphosphate + Acetyl-CoA (R00235, EC 6.2.1.1). Catalysed by acetyl-CoA synthetase: acsA (PSTAA_1737).
4-Hydroxy-2-oxoglutarate <=> Pyruvate + Glyoxylate (R00470, EC 4.1.3.42). Catalysed by 2-dehydro-3-deoxyphosphogluconate aldolase / (4S)-4-hydroxy-2-oxoglutarate aldolase: eda (PSTAA_2353), eda-1 (PSTAA_3591).
N-Formylderivatives => Formate. Formamide + H2O <=> Formate + Ammonia (R00524, EC 3.5.1.49). Catalysed by formamidase: fmdA (PSTAA_1518).
N-Formylderivatives => Formate. 10-Formyltetrahydrofolate + H2O <=> Formate + Tetrahydrofolate (R00944, EC 3.5.1.10). Catalysed by formyltetrahydrofolate deformylase: purU (PSTAA_1124).

[Compounds on the reference map, across all species]
Oxygen; CO2; Ammonia; Pyruvate; Acetyl-CoA; L-Glutamate; 2-Oxoglutarate; Hydrogen peroxide; Acetate; Oxaloacetate; Glycine; Succinate; Glyoxylate; L-Aspartate; Formate; L-Glutamine; L-Serine; Succinyl-CoA; Propanoyl-CoA; Glycerone phosphate; Butanoyl-CoA; (S)-Malate; Citrate; Glycolate; Hydroxypyruvate; 3-Phospho-D-glycerate; Oxalate; D-Glycerate; Glycolaldehyde; Isocitrate; Oxalyl-CoA; Acetoacetyl-CoA; cis-Aconitate; meso-Tartaric acid; 2-Phospho-D-glycerate; (S)-Methylmalonyl-CoA; Formyl-CoA; Crotonoyl-CoA; Pentanoyl-CoA; (R,R)-Tartaric acid; Dihydroxyfumarate; 2-Phosphoglycolate; 4-Hydroxy-2-oxoglutarate; 2-Hydroxy-3-oxopropanoate; D-Ribulose 1,5-bisphosphate; (R)-Methylmalonyl-CoA; Ethylene glycol; Mesaconate; 3-Ethylmalate; 3-Oxalomalate; 3-Propylmalate; Formyl phosphate; 2-Hydroxy-3-oxoadipate; 2-Hydroxy-3-oxosuccinate; trans-2,3-Epoxysuccinate; (R)-3-Hydroxybutanoyl-CoA; L-threo-3-Methylaspartate; L-Malyl-CoA; Iminoaspartate; L-erythro-3-Methylmalyl-CoA; 2-Methylfumaryl-CoA; N-Formylderivatives; (2S)-Ethylmalonyl-CoA; (2S)-Methylsuccinyl-CoA; D-erythro-3-Hydroxyaspartate; (2R)-Ethylmalonyl-CoA; D-Ribulose 1-phosphate

[Modules complete in this genome]
Glycine cleavage system (M00621)

[Related pathways]
Glycolysis / Gluconeogenesis; Citrate cycle (TCA cycle); Pentose phosphate pathway; Ascorbate and aldarate metabolism; Fatty acid degradation; Purine metabolism; Alanine, aspartate and glutamate metabolism; Glycine, serine and threonine metabolism; Cysteine and methionine metabolism; Pyruvate metabolism; Carbon fixation by Calvin cycle; Vitamin B6 metabolism; Nitrogen metabolism
